FUCDEGRA-NP in an organism or community that the file does not name
Subsystem of 2775506928_genes (wtscott31/megasphaera-mjr8396c-gem), a genome-scale metabolic model of an organism or community that the file does not name. It holds 4 reactions and 1 gene.

1. 1,2-Ethanediol:NAD+ oxidoreductase (rxn01305_c0), EC 1.1.1.77
   NAD + 1,2-Ethanediol <-> H+ + NADH + Glycolaldehyde  (cytosol)
   Genes: 2776383206

2. Propane-1,2-diol:NAD+ oxidoreductase (rxn01615_c0), EC 1.1.1.77
   NAD + 1,2-Propanediol <-> H+ + NADH + L-Lactaldehyde  (cytosol)
   Genes: 2776383206

3. (S)-Propane-1,2-diol:NAD+ oxidoreductase (rxn15317_c0), EC 1.1.1.77
   NAD + (2S)-propane-1,2-diol <-> H+ + NADH + L-Lactaldehyde  (cytosol)
   Genes: 2776383206

4. (R)-Propane-1,2-diol:NAD+ oxidoreductase (rxn02209_c0), EC 1.1.1.77
   NAD + (R)-1,2-Propanediol <-> H+ + NADH + D-Lactaldehyde  (cytosol)
   Genes: 2776383206